Carbon metabolism - Chlamydia trachomatis F/SW5
KEGG pathway cfw01200
Organism: Chlamydia trachomatis F/SW5 (Prokaryotes > Bacteria > Chlamydiota > Chlamydia)
The steps and any description are KEGG's general ones. This genome's genes are matched to them by orthology.
Class: Pathway map

Carbon metabolism is the most basic aspect of life. This map presents an overall view of central carbon metabolism, where the number of carbons is shown for each compound denoted by a circle, excluding a cofactor (CoA, CoM, THF, or THMPT) that is replaced by an asterisk. The map contains carbon utilization pathways of glycolysis (map00010), pentose phosphate pathway (map00030), and citrate cycle (map00020), and six known carbon fixation pathways (map00710 and map00720) as well as some pathways of methane metabolism (map00680). The six carbon fixation pathways are: (1) reductive pentose phosphate cycle (Calvin cycle) in plants and cyanobacteria that perform oxygenic photosynthesis, (2) reductive citrate cycle in photosynthetic green sulfur bacteria and some chemolithoautotrophs, (3) 3-hydroxypropionate bi-cycle in photosynthetic green nonsulfur bacteria, two variants of 4-hydroxybutyrate pathways in Crenarchaeota called (4) hydroxypropionate-hydroxybutyrate cycle and (5) dicarboxylate-hydroxybutyrate cycle, and (6) reductive acetyl-CoA pathway in methanogenic bacteria.

Pentose phosphate pathway (Pentose phosphate cycle) (module M00004, complete in this genome):
Step 1: beta-D-Glucose 6-phosphate => D-Glucono-1,5-lactone 6-phosphate. beta-D-Glucose 6-phosphate + NADP+ <=> D-Glucono-1,5-lactone 6-phosphate + NADPH + H+ (R02736, EC 1.1.1.363, 1.1.1.49). Catalysed by glucose-6-phosphate 1-dehydrogenase: zwf (FSW5_1861). Alternatively: beta-D-Glucose 6-phosphate + NAD+ <=> D-Glucono-1,5-lactone 6-phosphate + NADH + H+ (R10907, EC 1.1.1.363). Catalysed by glucose-6-phosphate 1-dehydrogenase: zwf.
Step 2: D-Glucono-1,5-lactone 6-phosphate => 6-Phospho-D-gluconate. D-Glucono-1,5-lactone 6-phosphate + H2O <=> 6-Phospho-D-gluconate (R02035, EC 3.1.1.31). Catalysed by 6-phosphogluconolactonase: devB (FSW5_1871).
Step 3: 6-Phospho-D-gluconate => D-Ribulose 5-phosphate. 6-Phospho-D-gluconate + NADP+ <=> D-Ribulose 5-phosphate + CO2 + NADPH + H+ (R01528, EC 1.1.1.44). Catalysed by 6-phosphogluconate dehydrogenase: gnd (FSW5_0641). Alternatively: 6-Phospho-D-gluconate + NAD+ <=> D-Ribulose 5-phosphate + CO2 + NADH + H+ (R10221, EC 1.1.1.343). Catalysed by 6-phosphogluconate dehydrogenase: gnd.
Step 4: D-Ribulose 5-phosphate <=> D-Xylulose 5-phosphate (R01529, EC 5.1.3.1). Catalysed by ribulose-phosphate 3-epimerase: araD (FSW5_1221).
Step 5: From the product of step 3: D-Ribulose 5-phosphate <=> D-Ribose 5-phosphate. D-Ribose 5-phosphate <=> D-Ribulose 5-phosphate (R01056, EC 5.3.1.6). Catalysed by ribose 5-phosphate isomerase A: rpiA (FSW5_2141).
Step 6: D-Ribose 5-phosphate + D-Xylulose 5-phosphate <=> Sedoheptulose 7-phosphate + D-Glyceraldehyde 3-phosphate. Sedoheptulose 7-phosphate + D-Glyceraldehyde 3-phosphate <=> D-Ribose 5-phosphate + D-Xylulose 5-phosphate (R01641, EC 2.2.1.1). Catalysed by transketolase: tktB (FSW5_7621).
Step 7: Sedoheptulose 7-phosphate + D-Glyceraldehyde 3-phosphate <=> D-Erythrose 4-phosphate + D-Fructose 6-phosphate (R08575, EC 2.2.1.2). Catalysed by transaldolase: tal (FSW5_3151).
Step 8: D-Erythrose 4-phosphate + D-Xylulose 5-phosphate <=> D-Fructose 6-phosphate + D-Glyceraldehyde 3-phosphate. D-Fructose 6-phosphate + D-Glyceraldehyde 3-phosphate <=> D-Erythrose 4-phosphate + D-Xylulose 5-phosphate (R01067, EC 2.2.1.1). Catalysed by transketolase: tktB.
Step 9: D-Fructose 6-phosphate <=> alpha-D-Glucose 6-phosphate. alpha-D-Glucose 6-phosphate <=> D-Fructose 6-phosphate (R13199, EC 5.3.1.9). Catalysed by glucose-6-phosphate isomerase: pgi (FSW5_3831).
Step 10: alpha-D-Glucose 6-phosphate <=> beta-D-Glucose 6-phosphate (R02739, EC 5.3.1.9). Catalysed by glucose-6-phosphate isomerase: pgi.

Glycolysis, core module involving three-carbon compounds (module M00002, complete in this genome):
Step 1: Glycerone phosphate <=> D-Glyceraldehyde 3-phosphate. D-Glyceraldehyde 3-phosphate <=> Glycerone phosphate (R01015, EC 5.3.1.1). Catalysed by triosephosphate isomerase (TIM): tpiS (FSW5_3311).
Step 2: D-Glyceraldehyde 3-phosphate <=> 3-Phospho-D-glyceroyl phosphate. D-Glyceraldehyde 3-phosphate + Orthophosphate + NAD+ <=> 3-Phospho-D-glyceroyl phosphate + NADH + H+ (R01061, EC 1.2.1.12). Catalysed by glyceraldehyde 3-phosphate dehydrogenase (phosphorylating): gapA (FSW5_5151).
Step 3: 3-Phospho-D-glyceroyl phosphate <=> 3-Phospho-D-glycerate. ATP + 3-Phospho-D-glycerate <=> ADP + 3-Phospho-D-glyceroyl phosphate (R01512, EC 2.7.2.3). Catalysed by phosphoglycerate kinase: pgk (FSW5_7051).
Step 4: 3-Phospho-D-glycerate <=> 2-Phospho-D-glycerate. 2-Phospho-D-glycerate <=> 3-Phospho-D-glycerate (R01518, EC 5.4.2.11). Catalysed by 2,3-bisphosphoglycerate-dependent phosphoglycerate mutase: pgmA (FSW5_7341).
Step 5: 2-Phospho-D-glycerate <=> Phosphoenolpyruvate. 2-Phospho-D-glycerate <=> Phosphoenolpyruvate + H2O (R00658, EC 4.2.1.11). Catalysed by enolase 1/2/3: eno (FSW5_5971).
Step 6: Phosphoenolpyruvate => Pyruvate. ATP + Pyruvate <=> ADP + Phosphoenolpyruvate (R00200, EC 2.7.1.40). Catalysed by pyruvate kinase: pykF (FSW5_3361).

Reductive pentose phosphate cycle (Calvin cycle) (module M00165, partly present):
Step 1: CO2 + D-Ribulose 1,5-bisphosphate => 3-Phospho-D-glycerate. Reaction R00024. No gene is listed for this step.
Step 2: 3-Phospho-D-glycerate <=> 3-Phospho-D-glyceroyl phosphate. Reaction R01512 (pgk), as in step 3 of module M00002.
Step 3: 3-Phospho-D-glyceroyl phosphate <=> D-Glyceraldehyde 3-phosphate. Reaction R01061 (gapA), as in step 2 of module M00002.
Step 4: D-Glyceraldehyde 3-phosphate <=> Glycerone phosphate. Reaction R01015 (tpiS), as in step 1 of module M00002.
Step 5: D-Glyceraldehyde 3-phosphate + Glycerone phosphate <=> D-Fructose 1,6-bisphosphate. D-Fructose 1,6-bisphosphate <=> Glycerone phosphate + D-Glyceraldehyde 3-phosphate (R01068, EC 4.1.2.13). Catalysed by fructose-bisphosphate aldolase, class I: dhnA (FSW5_2161).
Step 6: D-Fructose 1,6-bisphosphate => D-Fructose 6-phosphate. Reaction R00762. No gene is listed for this step.
Step 7: D-Fructose 6-phosphate + D-Glyceraldehyde 3-phosphate <=> D-Erythrose 4-phosphate + D-Xylulose 5-phosphate. Reaction R01067 (tktB), as in step 8 of module M00004.
Step 8: D-Erythrose 4-phosphate + Glycerone phosphate => Sedoheptulose 1,7-bisphosphate. Sedoheptulose 1,7-bisphosphate <=> Glycerone phosphate + D-Erythrose 4-phosphate (R01829, EC 4.1.2.13). Catalysed by fructose-bisphosphate aldolase, class I: dhnA.
Step 9: From the product of step 7: D-Erythrose 4-phosphate + D-Fructose 6-phosphate <=> Sedoheptulose 7-phosphate + D-Glyceraldehyde 3-phosphate. Reaction R08575 (tal), as in step 7 of module M00004.
Step 10: From the product of step 8: Sedoheptulose 1,7-bisphosphate => Sedoheptulose 7-phosphate. Reaction R01845. No gene is listed for this step.
Step 11: Sedoheptulose 7-phosphate + D-Glyceraldehyde 3-phosphate <=> D-Ribose 5-phosphate + D-Xylulose 5-phosphate. Reaction R01641 (tktB), as in step 6 of module M00004.
Step 12: D-Ribose 5-phosphate <=> D-Ribulose 5-phosphate. Reaction R01056 (rpiA), as in step 5 of module M00004.
Step 13: From the product of step 11: D-Xylulose 5-phosphate <=> D-Ribulose 5-phosphate. Reaction R01529 (araD), as in step 4 of module M00004.
Step 14: D-Ribulose 5-phosphate => D-Ribulose 1,5-bisphosphate. Reaction R01523. No gene is listed for this step.

Further reactions:
* Acetyl-CoA => Malonyl-CoA. ATP + Acetyl-CoA + HCO3- <=> ADP + Orthophosphate + Malonyl-CoA (R00742, EC 6.4.1.2). Catalysed by acetyl-CoA carboxylase, biotin carboxylase subunit: accC (FSW5_1251); acetyl-CoA carboxylase carboxyl transferase subunit alpha: accA (FSW5_2671); acetyl-CoA carboxylase carboxyl transferase subunit beta: accD (FSW5_2951); acetyl-CoA carboxylase biotin carboxyl carrier protein: accB (FSW5_1241).
* Fumarate <=> (S)-Malate. (S)-Malate <=> Fumarate + H2O (R01082, EC 4.2.1.2). Catalysed by fumarate hydratase, class II: fumC (FSW5_8711).
* Oxaloacetate <=> (S)-Malate. (S)-Malate + NAD+ <=> Oxaloacetate + NADH + H+ (R00342, EC 1.1.1.37). Catalysed by malate dehydrogenase: mdhC (FSW5_3811).
* Succinate <=> Succinyl-CoA. ATP + Succinate + CoA <=> ADP + Orthophosphate + Succinyl-CoA (R00405, EC 6.2.1.5). Catalysed by succinyl-CoA synthetase alpha subunit: sucD (FSW5_8371); succinyl-CoA synthetase beta subunit: sucC (FSW5_8361).
* D-Fructose 6-phosphate => D-Fructose 1,6-bisphosphate. ATP + D-Fructose 6-phosphate <=> ADP + D-Fructose 1,6-bisphosphate (R00756, EC 2.7.1.11). Catalysed by 6-phosphofructokinase 1: pfkA (FSW5_2061).
* Glycine => L-Serine. 5,10-Methylenetetrahydrofolate + Glycine + H2O <=> Tetrahydrofolate + L-Serine (R00945, EC 2.1.2.1). Catalysed by glycine hydroxymethyltransferase: glyA (FSW5_4401).
* Glycine => Ammonia. Glycine + Tetrahydrofolate + NAD+ <=> 5,10-Methylenetetrahydrofolate + Ammonia + CO2 + NADH + H+ (R01221, EC 1.4.1.27). Catalysed by dihydrolipoyl dehydrogenase: lpdA (FSW5_5671); glycine cleavage system H protein: gcsH (FSW5_2841).
* 10-Formyltetrahydrofolate => 5,10-Methenyltetrahydrofolate. 5,10-Methenyltetrahydrofolate + H2O <=> 10-Formyltetrahydrofolate + H+ (R01655, EC 3.5.4.9). Catalysed by methylenetetrahydrofolate dehydrogenase (NADP+) / methenyltetrahydrofolate cyclohydrolase: folD (FSW5_0791).
* 5,10-Methenyltetrahydrofolate => 5,10-Methylenetetrahydrofolate. 5,10-Methylenetetrahydrofolate + NADP+ <=> 5,10-Methenyltetrahydrofolate + NADPH (R01220, EC 1.5.1.5). Catalysed by methylenetetrahydrofolate dehydrogenase (NADP+) / methenyltetrahydrofolate cyclohydrolase: folD.
* Dihydrolipoylprotein => Lipoylprotein. Dihydrolipoylprotein + NAD+ <=> Lipoylprotein + NADH + H+ (R03815, EC 1.8.1.4). Catalysed by dihydrolipoyl dehydrogenase: lpdA.
* Pyruvate => Acetyl-CoA. Pyruvate + CoA + NAD+ <=> Acetyl-CoA + CO2 + NADH + H+ (R00209, EC 1.2.1.104). Catalysed by pyruvate dehydrogenase E1 component subunit alpha: pdhA (FSW5_2471); pyruvate dehydrogenase E1 component subunit beta: pdhB (FSW5_2481); dihydrolipoyl dehydrogenase: lpdA; pyruvate dehydrogenase E2 component (dihydrolipoyllysine-residue acetyltransferase): pdhC (FSW5_2491).
* 2-Oxoglutarate => Succinyl-CoA. 2-Oxoglutarate + CoA + NAD+ <=> Succinyl-CoA + CO2 + NADH + H+ (R08549, EC 1.2.1.105). Catalysed by 2-oxoglutarate dehydrogenase E1 component: sucA (FSW5_0551); dihydrolipoyl dehydrogenase: lpdA; 2-oxoglutarate dehydrogenase E2 component (dihydrolipoamide succinyltransferase): sucB (FSW5_0561), sucB_1 (FSW5_4061).
* alpha-D-Glucose 6-phosphate <=> beta-D-Fructose 6-phosphate (R02740, EC 5.3.1.9). Catalysed by glucose-6-phosphate isomerase: pgi.

Modules complete in this genome:
* Glycolysis, core module involving three-carbon compounds (M00002)
* Pentose phosphate pathway (Pentose phosphate cycle) (M00004)
* Pentose phosphate pathway, oxidative phase, glucose-6P => ribulose-5P (M00006)
* Pentose phosphate pathway, non-oxidative phase, fructose-6P => ribose-5P (M00007)
* Pyruvate oxidation, pyruvate => acetyl-CoA (M00307)
